L-methionine degradation II in an organism or community that the file does not name
Subsystem of bin_003 (David-Lee86/min-com-choc), a genome-scale metabolic model of an organism or community that the file does not name. It holds 3 reactions and 4 genes.

1. L-methionine methanethiol-lyase (RXN-14301)
   L-methionine → methanethiol + (2Z)-2-aminobut-2-enoate + H+  (cytosol)

2. RXN-15121
   (2Z)-2-aminobut-2-enoate → 2-iminobutanoate  (cytosol)

3. RXN-15123
   2-iminobutanoate + H2O + H+ → 2-oxobutanoate + ammonium  (cytosol)
   Genes: (bin_003_contig12_309565_309696_+) or (bin_003_contig5_91070_91456_+) or (bin_003_contig7_167609_168001_+) or (bin_003_contig12_309359_309544_+)

Genes: bin_003_contig12_309565_309696_+, bin_003_contig5_91070_91456_+, bin_003_contig7_167609_168001_+, bin_003_contig12_309359_309544_+